Sphingolipid metabolism in Enterococcus faecalis OG1X
Subsystem of AGORA2 Enterococcus faecalis OG1X, a genome-scale metabolic model of Enterococcus faecalis OG1X, version 2.01. It holds 7 reactions and 14 genes.

1. N-Acetyl-D-galactosaminyl-(N-acetylneuraminyl)-D-galactosyl-D-glucosylceramide Hydrolase
   N-Acetyl-D-galactosaminyl-1,4-beta-N-acetylneuraminyl-2,3-alpha-D- galactosyl-1,4-beta-D-glucosylceramide + Water ⇌ N-acetylneuraminate + GA2  (cytosol)
   Genes: OG1X_RS13400 or OG1X_RS13640 or WP_002413406.1 or OG1X_RS05595 or OG1X_RS05620

2. (N-Acetylneuraminyl)-D-galactosyl-D-glucosylceramide hydrolase
   beta-D-Galactosyl-1,4-beta-D-glucosylceramide + N-acetylneuraminate ⇌ alpha-N-acetylneuraminosyl-(2->3)-beta-D-galactosyl-(1->4)-beta-D-glucosylceramide(1-) + Water  (cytosol)
   Genes: WP_002413406.1 or OG1X_RS13640 or OG1X_RS13400 or OG1X_RS05620 or OG1X_RS05595

3. beta-D-Galactosyl-1,4-beta-D-glucosylceramide galactohydrolase
   beta-D-Galactosyl-1,4-beta-D-glucosylceramide + Water ⇌ D-Galactose + D-glucosyl-N-acylsphingosine  (cytosol)
   Genes: WP_002414294.1 or OG1X_RS14375 or OG1X_RS0103310 or WP_002413600.1

4. beta-D-Galactosyl-1,4-beta-D-glucosylceramide galactohydrolase
   beta-D-Galactosyl-1,4-beta-D-glucosylceramide + Water ⇌ beta D-Galactose + D-glucosyl-N-acylsphingosine  (cytosol)
   Genes: WP_002414294.1 or OG1X_RS14375 or OG1X_RS0103310 or WP_002413600.1

5. Sphingomyelin Phosphodiesterase, EC 3.1.4.12
   Water + sphingomyelin betaine → choline phosphate(1-) + N-acylsphingosine + proton  (cytosol)
   Genes: WP_002355147.1 or OG1X_RS13840 or OG1X_RS16190

6. CMP-2-aminoethylphosphonate: N-Acylsphingosine 2-aminoethylphosphonate transferase
   CMP-2-aminoethylphosphonate + N-acylsphingosine ⇌ CMP + Ceramide ciliatine + 2 proton  (cytosol)
   Genes: WP_002356916.1 or WP_002385799.1

7. Sialidase, Cytosol (Neu2)
   N-acetylneuraminosyl-D-galactosyl-N-acetyl-D-galactosaminyl-(N-acetylneuraminosyl)-D-galactosyl-D-glucosylceramide dianion + Water → N-acetylneuraminate + ganglioside GM1  (cytosol)
   Genes: OG1X_RS05620 or OG1X_RS05595 or WP_002413406.1 or OG1X_RS13640 or OG1X_RS13400